Secondary transporters in an organism or community that the file does not name
Subsystem of GCF_009876415.1 (pascalaldo/bigg_models_data), a genome-scale metabolic model of an organism or community that the file does not name. It holds 10 reactions and 7 genes.
The model file names no subsystems; reactions are grouped by the subsystem or pathway that their identifiers have in BiGG, VMH, KEGG or MetaCyc, so a group may be only a fragment of its pathway.

1. CELBt2
   Cellobiose [extracellular space] + H+ [extracellular space] => Cellobiose [cytosol] + H+ [cytosol]
   Genes: CLOINNGCF_009876415_18030

2. Chorismate transport inout via proton symport
   Chorismate [extracellular space] + H+ [extracellular space] => Chorismate [cytosol] + H+ [cytosol]

3. GALt2_3
   Beta D-Galactose [extracellular space] + H+ [extracellular space] => Beta D-Galactose [cytosol] + H+ [cytosol]
   Genes: CLOINNGCF_009876415_18030

4. GLCAt2
   Alpha D-glucose [extracellular space] + H+ [extracellular space] => Alpha D-glucose [cytosol] + H+ [cytosol]
   Genes: CLOINNGCF_009876415_18030

5. MALt3r
   H+ [extracellular space] + L-Malate [cytosol] => H+ [cytosol] + L-Malate [extracellular space]
   Genes: CLOINNGCF_009876415_18540 or CLOINNGCF_009876415_18605

6. NAt6
   H+ [extracellular space] + Sodium [extracellular space] => H+ [cytosol] + Sodium [cytosol]
   Genes: CLOINNGCF_009876415_08355

7. D sorbitol transport in via proton symport
   H+ [extracellular space] + D-Sorbitol [extracellular space] => H+ [cytosol] + D-Sorbitol [cytosol]
   Genes: CLOINNGCF_009876415_18030

8. XANt3
   Uracil [extracellular space] + Xanthine [extracellular space] => Uracil [cytosol] + Xanthine [cytosol]
   Genes: CLOINNGCF_009876415_18740

9. Major Facilitator(MFS) TCDB:2.A.18.6.3
   L-Aspartate [extracellular space] + Sodium [extracellular space] => L-Aspartate [cytosol] + Sodium [cytosol]
   Genes: CLOINNGCF_009876415_19410

10. Major Facilitator(MFS) TCDB:2.A.1.14.6
   Sodium [extracellular space] + Phosphate [extracellular space] => Sodium [cytosol] + Phosphate [cytosol]
   Genes: CLOINNGCF_009876415_20350

Genes: CLOINNGCF_009876415_18030, CLOINNGCF_009876415_18540, CLOINNGCF_009876415_18605, CLOINNGCF_009876415_08355, CLOINNGCF_009876415_18740, CLOINNGCF_009876415_19410, CLOINNGCF_009876415_20350